Cardiolipin Biosynthesis CL(13:0/17:0/i-18:0/a-21:0) (SMP0269783)

Organism: Mus musculus
Category: Metabolite Pathway / Metabolic

Description
Cardiolipin (CL) is an important component of the inner mitochondrial membrane where it constitutes about 20% of the total lipid composition. It is essential for the optimal function of numerous enzymes that are involved in mitochondrial energy metabolism (Wikipedia). Cardiolipin biosynthesis occurs mainly in the mitochondria, but there also exists an alternative synthesis route for CDP-diacylglycerol that takes place in the endoplasmic reticulum. This second route may supplement this pathway. All membrane-localized enzymes are coloured dark green in the image. First, dihydroxyacetone phosphate (or glycerone phosphate) from glycolysis is used by the cytosolic enzyme glycerol-3-phosphate dehydrogenase [NAD(+)] to synthesize sn-glycerol 3-phosphate. Second, the mitochondrial outer membrane enzyme glycerol-3-phosphate acyltransferase esterifies an acyl-group to the sn-1 position of sn-glycerol 3-phosphate to form 1-acyl-sn-glycerol 3-phosphate (lysophosphatidic acid or LPA). Third, the enzyme 1-acyl-sn-glycerol-3-phosphate acyltransferase converts LPA into phosphatidic acid (PA or 1,2-diacyl-sn-glycerol 3-phosphate) by esterifying an acyl-group to the sn-2 position of the glycerol backbone. PA is then transferred to the inner mitochondrial membrane to continue cardiolipin synthesis. Fourth, magnesium-dependent phosphatidate cytidylyltransferase catalyzes the conversion of PA into CDP-diacylglycerol. Fifth, CDP-diacylglycerol--glycerol-3-phosphate 3-phosphatidyltransferase synthesizes phosphatidylglycerophosphate (PGP). Sixth, phosphatidylglycerophosphatase and protein-tyrosine phosphatase dephosphorylates PGP to form phosphatidylglycerol (PG). Last, cardiolipin synthase catalyzes the synthesis of cardiolipin by transferring a phosphatidyl group from a second CDP-diacylglycerol to PG. It requires a divalent metal cation cofactor.

References
PMID 3027100, PMID 3755721, PMID 3015943, PMID 1721057, PMID 16682971, PMID 16141072